A KEGG organism pathway
Organism: Paenibacillus sp. IHBB 10380 (Prokaryotes > Bacteria > Bacilli > Paenibacillus)
The steps and any description are KEGG's general ones. This genome's genes are matched to them by orthology.

[Genes]
UB51_19470: preprotein translocase subunit SecY [K03076]
UB51_19645: preprotein translocase subunit SecE [K03073]
UB51_23005: preprotein translocase subunit SecG [K03075]
UB51_02505: hypothetical protein [K03072]
UB51_02510: hypothetical protein [K03074]
UB51_02475: preprotein translocase subunit YajC [K03210]
UB51_22060: membrane protein [K03217]
UB51_11015: preprotein translocase subunit SecA [K03070; EC 7.4.2.8]
secA (UB51_20050): preprotein translocase subunit SecA [K03070; EC 7.4.2.8]
UB51_13185: signal recognition particle [K03106; EC 3.6.5.4]
UB51_13200: cell division protein FtsY [K03110]
UB51_17765: hypothetical protein [K03116]
UB51_17760: preprotein translocase subunit TatC [K03118]
UB51_13140: signal peptidase I [K03100; EC 3.4.21.89]
UB51_03820: signal peptidase II [K03101; EC 3.4.23.36]
UB51_10265: signal peptidase II [K03101; EC 3.4.23.36]

The pathway described above: Protein export - Paenibacillus sp. IHBB 10380
KEGG pathway pih03060
Class: Genetic Information Processing > Folding, sorting and degradation
